One subsystem of Serinicoccus-marinus (paromita98/RECONSTRUCTION-OF-GENOME-SCALE-METABOLIC-MODEL), a genome-scale metabolic model of Serinicoccus marinus: 15 reactions and 4 genes.

reaction | equation | compartment | EC | gene rule | PMID
3-Hydroxypropionyl-CoA hydro-lyase | 3-Hydroxypropanoyl-CoA <-> H2O + Acrylyl-CoA | cytosol | 4.2.1.17 | - | -
rxn02260 | H2O + 3-Hydroxypropanoyl-CoA -> 2 H+ + CoA + Hydracrylic acid | cytosol | 3.1.2.4 | NZ_CP043808_1_187902_186829 | -
3-hydroxypropanoate:NAD+ oxidoreductase | NAD + Hydracrylic acid <-> H+ + NADH + 3-Oxopropanoate | cytosol | 1.1.1.59 | - | -
3-Oxopropanoate:NAD+ oxidoreductase (decarboxylating, CoA-acetylating) | NAD + CoA + 3-Oxopropanoate -> CO2 + NADH + Acetyl-CoA | cytosol | 1.2.1.18 | - | -
3-Oxopropanoate:NADP+ oxidoreductase (decarboxylating, CoA-acetylating) | NADP + CoA + 3-Oxopropanoate -> CO2 + NADPH + Acetyl-CoA | cytosol | 1.2.1.18 | - | -
3-oxopropanoate:NADP+ oxidoreductase (CoA-malonylating) | NADP + CoA + 3-Oxopropanoate <-> H+ + NADPH + Malonyl-CoA | cytosol | 1.2.1.18 | - | -
rxn02261 | H2O + 3-Hydroxypropanoyl-CoA -> 2 H+ + CoA + Hydracrylic acid | cytosol | 3.1.2.4 | NZ_CP043808_1_187902_186829 | -
3-Hydroxy-2-methylpropanoyl-CoA hydrolase | H2O + 3-Hydroxyisobutyryl-CoA -> 2 H+ + CoA + 3-Hydroxyisobutyrate | cytosol | 3.1.2.4 | NZ_CP043808_1_187902_186829 | -
(S)-3-Hydroxyisobutyryl-CoA hydrolase | H2O + (S)-3-Hydroxyisobutyryl-CoA -> H+ + CoA + 3-Hydroxyisobutyrate | cytosol | 3.1.2.4 | NZ_CP043808_1_187902_186829 | -
acyl-CoA oxidase (octadecanoyl-CoA), peroxisomal | H+ + O2 + strcoa -> H2O2 + (2E)-Octadecenoyl-CoA | cytosol | 1.3.3.6 | NZ_CP043808_1_1190269_1189148 or NZ_CP043808_1_2552489_2554324 or NZ_CP043808_1_3218600_3217449 | -
acyl-CoA oxidase (hexadecanoyl-CoA), peroxisomal | O2 + Palmitoyl-CoA -> H2O2 + (2E)-Hexadecenoyl-CoA | cytosol | 1.3.3.6 | NZ_CP043808_1_1190269_1189148 or NZ_CP043808_1_2552489_2554324 or NZ_CP043808_1_3218600_3217449 | -
acyl-CoA oxidase | O2 + Myristoyl-CoA -> H2O2 + (2E)-Tetradecenoyl-CoA | cytosol | 1.3.3.6 | NZ_CP043808_1_1190269_1189148 or NZ_CP043808_1_2552489_2554324 or NZ_CP043808_1_3218600_3217449 | -
acyl-CoA oxidase (dodecanoyl-CoA), peroxisomal | O2 + Lauroyl-CoA -> H2O2 + (2E)-Dodecenoyl-CoA | cytosol | 1.3.3.6 | NZ_CP043808_1_1190269_1189148 or NZ_CP043808_1_2552489_2554324 or NZ_CP043808_1_3218600_3217449 | -
acyl-CoA oxidase (decanoyl-CoA), peroxisomal | O2 + Decanoyl-CoA -> H2O2 + (2E)-Decenoyl-CoA | cytosol | 1.3.3.6 | NZ_CP043808_1_1190269_1189148 or NZ_CP043808_1_2552489_2554324 or NZ_CP043808_1_3218600_3217449 | -
3-Hydroxy-2-methylpropanoyl-CoA hydrolase | H2O + 3-Hydroxyisobutyryl-CoA -> 2 H+ + CoA + (2R)-3-hydroxy-2-methylpropanoate | cytosol | 3.1.2.4 | NZ_CP043808_1_187902_186829 | -

Subsystem: propanoyl-CoA degradation II